output_orthofinder_from_ec042 (PaulineGHG/aucomana): adeninyl adenosylcobamide biosynthesis from adenosylcobinamide-GDP
Organism: an organism or community that the file does not name
3 reactions and 3 genes.

1. Nicotinate-nucleotide--dimethylbenzimidazole phosphoribosyltransferase (RXN-19295)
   β-nicotinate D-ribonucleotide + adenine -> adenine ribotide phosphate + H+ + nicotinate  (cytosol)
   Genes: UTI89_C2229

2. cobalamin synthase (RXN-19308)
   adenosylcobinamide-GDP + adenine ribotide phosphate -> Coα-[α-(adenin-9-yl)]-Coβ-adenosylcobamide 5'-phosphate + GMP + H+  (cytosol)
   Genes: UTI89_C2230

3. alpha-ribazole phosphatase (RXN-19310)
   Coα-[α-(adenin-9-yl)]-Coβ-adenosylcobamide 5'-phosphate + H2O -> Coα-[α-(adenin-7-yl)]-Coβ-adenosylcobamide + phosphate  (cytosol)
   Genes: UTI89_C0641